Transport, Outer Membrane Porin in an organism or community that the file does not name
Subsystem of SRR9221909.asm1 (Gibbons-Lab/2021_microbiome_course_data), a genome-scale metabolic model of an organism or community that the file does not name. It holds 82 reactions and 7 genes.
The model file names no subsystems; reactions are grouped by the subsystem or pathway that their identifiers have in BiGG, VMH, KEGG or MetaCyc, so a group may be only a fragment of its pathway.

1. 23cAMP transport via diffusion (extracellular to periplasm)
   2',3'-Cyclic AMP [extracellular space] ⇌ 2',3'-Cyclic AMP [periplasm]
   MetaNetX MNXR94718

2. 23cCMP transport via diffusion (extracellular to periplasm)
   2',3'-Cyclic CMP [extracellular space] ⇌ 2',3'-Cyclic CMP [periplasm]
   MetaNetX MNXR94720

3. 23cGMP transport via diffusion (extracellular to periplasm)
   2',3'-Cyclic GMP [extracellular space] ⇌ 2',3'-Cyclic GMP [periplasm]
   MetaNetX MNXR94721

4. 23cUMP transport via diffusion (extracellular to periplasm)
   2',3'-Cyclic UMP [extracellular space] ⇌ 2',3'-Cyclic UMP [periplasm]
   MetaNetX MNXR94726

5. 4-aminobutyrate transport via diffusion (extracellular to periplasm)
   4-Aminobutanoate [extracellular space] ⇌ 4-Aminobutanoate [periplasm]
   Rhea 35035, 35036; MetaNetX MNXR94993

6. N-Acetyl-D-glucosamine transport via diffusion (extracellular to periplasm)
   N-Acetyl-D-glucosamine [extracellular space] ⇌ N-Acetyl-D-glucosamine [periplasm]
   MetaNetX MNXR95252

7. Acetate transport via diffusion (extracellular to periplasm)
   Acetate [extracellular space] ⇌ Acetate [periplasm]
   Rhea 27814, 27815; MetaNetX MNXR95431

8. Adenine transport via diffusion (extracellular to periplasm)
   Adenine [extracellular space] ⇌ Adenine [periplasm]
   MetaNetX MNXR95445

9. AEP transport via diffusion extracellular to periplasm
   2-Aminoethylphosphonate [extracellular space] ⇌ 2-Aminoethylphosphonate [periplasm]
   MetaNetX MNXR95499

10. D-alanyl-D-alanine (DalaDala) transport via diffusion (extracellular to periplasm)
   D-Alanyl-D-alanine [extracellular space] ⇌ D-Alanyl-D-alanine [periplasm]
   MetaNetX MNXR95679

11. L-alanine transport via diffusion (extracellular to periplasm)
   L-Alanine [extracellular space] ⇌ L-Alanine [periplasm]
   MetaNetX MNXR95706

12. Allose transport via diffusion (extracellular to periplasm)
   D-Allose [extracellular space] ⇌ D-Allose [periplasm]
   MetaNetX MNXR95776

13. GlcNAc-anhMurNAc transport via diffusion (extracellular to periplasm)
   N-Acetyl-D-glucosamine(anhydrous)N-Acetylmuramic acid [extracellular space] ⇌ N-Acetyl-D-glucosamine(anhydrous)N-Acetylmuramic acid [periplasm]
   MetaNetX MNXR95839

14. Arbutin transport via diffusion (extracellular to periplasm)
   Arbutin [extracellular space] → Arbutin [periplasm]
   Rhea 35023, 35024; MetaNetX MNXR95933

15. L-arginine transport via diffusion (extracellular to periplasm)
   L-Arginine [extracellular space] ⇌ L-Arginine [periplasm]
   Rhea 32143, 32144; MetaNetX MNXR95951

16. L-asparagine transport via diffusion (extracellular to periplasm)
   L-Asparagine [extracellular space] ⇌ L-Asparagine [periplasm]
   MetaNetX MNXR96069

17. Calcium (Ca+2) transport via diffusion (extracellular to periplasm), EC 3.6.3.8
   Calcium [extracellular space] ⇌ Calcium [periplasm]
   Genes: k79_133_9
   Rhea 29671, 29672; MetaNetX MNXR96436

18. Cadmium (Cd+2) transport via diffusion (extracellular to periplasm)
   Cadmium [extracellular space] ⇌ Cadmium [periplasm]
   Rhea 28707, 28708; MetaNetX MNXR96499

19. Chitobiose transport via diffusion (extracellular to periplasm)
   N,N'-diacetylchitobiose [extracellular space] ⇌ N,N'-diacetylchitobiose [periplasm]
   MetaNetX MNXR138171

20. Chloramphenicol transport via diffusion (extracellular to periplasm)
   Chloramphenicol [extracellular space] ⇌ Chloramphenicol [periplasm]
   Rhea 35287, 35288; MetaNetX MNXR96808

21. CO2 transport via diffusion (extracellular to periplasm)
   CO2 [extracellular space] ⇌ CO2 [periplasm]
   Genes: none (spontaneous)
   MetaNetX MNXR96810

22. L-carnitine transport via diffusion (extracellular to periplasm)
   L-Carnitine [extracellular space] ⇌ L-Carnitine [periplasm]
   Rhea 34959, 34960; MetaNetX MNXR96906

23. Cytidine transport via diffusion (extracellular to periplasm)
   Cytidine [extracellular space] ⇌ Cytidine [periplasm]
   MetaNetX MNXR97043

24. DAMP transport via diffusion (extracellular to periplasm)
   DAMP [extracellular space] ⇌ DAMP [periplasm]
   MetaNetX MNXR97136

25. DCMP transport via diffusion (extracellular to periplasm)
   DCMP [extracellular space] ⇌ DCMP [periplasm]
   MetaNetX MNXR97186

26. 2-dehydro-3-deoxy-D-gluconate transport via diffusion (extracellular to periplasm)
   2-Dehydro-3-deoxy-D-gluconate [extracellular space] ⇌ 2-Dehydro-3-deoxy-D-gluconate [periplasm]
   MetaNetX MNXR138208

27. DTMP transport via diffusion (extracellular to periplasm)
   DTMP [extracellular space] ⇌ DTMP [periplasm]
   MetaNetX MNXR97806

28. DUMP transport via diffusion (extracellular to periplasm)
   DUMP [extracellular space] ⇌ DUMP [periplasm]
   MetaNetX MNXR97813

29. Iron (II) transport via diffusion (extracellular to periplasm)
   Fe2+ [extracellular space] ⇌ Fe2+ [periplasm]
   Genes: k79_69_74
   Rhea 28486, 28487; MetaNetX MNXR99505

30. Glycero-3-phosphocholine transport via diffusion (extracellular to periplasm)
   Sn-Glycero-3-phosphocholine [extracellular space] ⇌ Sn-Glycero-3-phosphocholine [periplasm]
   Rhea 32911, 32912; MetaNetX MNXR99874

31. Glycero-3-phosphoethanolamine transport via diffusion (extracellular to periplasm)
   Sn-Glycero-3-phosphoethanolamine [extracellular space] ⇌ Sn-Glycero-3-phosphoethanolamine [periplasm]
   MetaNetX MNXR99884

32. Glycerophoglycerol transport via diffusion (extracellular to periplasm)
   Glycerophosphoglycerol [extracellular space] ⇌ Glycerophosphoglycerol [periplasm]
   MetaNetX MNXR99886

33. Glycero-3-phospho-1-inositol transport via diffusion (extracellular to periplasm)
   Sn-Glycero-3-phospho-1-inositol [extracellular space] ⇌ Sn-Glycero-3-phospho-1-inositol [periplasm]
   Rhea 32915, 32916; MetaNetX MNXR99888

34. Glycerophosphserine transport via diffusion (extracellular to periplasm)
   Glycerophosphoserine [extracellular space] ⇌ Glycerophosphoserine [periplasm]
   MetaNetX MNXR99893

35. D-glucuronat transport via diffusion (extracellular to periplasm)
   D-Glucuronate [extracellular space] ⇌ D-Glucuronate [periplasm]
   MetaNetX MNXR100235

36. L-glutamine transport via diffusion (extracellular to periplasm)
   L-Glutamine [extracellular space] ⇌ L-Glutamine [periplasm]
   MetaNetX MNXR100259

37. Glycine betaine transport via diffusion (extracellular to periplasm)
   Glycine betaine [extracellular space] ⇌ Glycine betaine [periplasm]
   Rhea 28943, 28944; MetaNetX MNXR100317

38. Glycerol-2-phosphate transport via diffusion (extracellular to periplasm)
   Glycerol 2-phosphate [extracellular space] ⇌ Glycerol 2-phosphate [periplasm]
   MetaNetX MNXR100319

39. Glycine transport via diffusion (extracellular to periplasm)
   Glycine [extracellular space] ⇌ Glycine [periplasm]
   MetaNetX MNXR100371

40. Guanosine transport via diffusion (extracellular to periplasm)
   Guanosine [extracellular space] ⇌ Guanosine [periplasm]
   MetaNetX MNXR100433

41. H2O transport via diffusion (extracellular to periplasm)
   H2O [extracellular space] ⇌ H2O [periplasm]
   Genes: none (spontaneous)
   Rhea 29667, 29668; MetaNetX MNXR98641

42. H2s transport via diffusion (extracellular to periplasm)
   Hydrogen sulfide [extracellular space] ⇌ Hydrogen sulfide [periplasm]
   MetaNetX MNXR100494

43. Hydrogen transport via diffusion (extracellular to periplasm)
   Hydrogen [extracellular space] ⇌ Hydrogen [periplasm]
   Genes: k79_84_13 and k79_84_21 and k79_84_22
   MetaNetX MNXR100495

44. Mercury (Hg+2) transport via diffusion (extracellular to periplasm)
   Mercury charged 2 [extracellular space] ⇌ Mercury charged 2 [periplasm]
   Rhea 32815, 32816; MetaNetX MNXR100625

45. L-histidine transport via diffusion (extracellular to periplasm)
   L-Histidine [extracellular space] ⇌ L-Histidine [periplasm]
   MetaNetX MNXR100649

46. Inositol transport via diffusion (extracellular to periplasm)
   Myo-Inositol [extracellular space] ⇌ Myo-Inositol [periplasm]
   Rhea 32867, 32868; MetaNetX MNXR100848

47. L-alanyl-L-glutamate transport via diffusion (extracellular to periplasm)
   L-alanine-L-glutamate [extracellular space] ⇌ L-alanine-L-glutamate [periplasm]
   Rhea 35135, 35136; MetaNetX MNXR101005

48. Lactose transport via diffusion (extracellular to periplasm)
   Lactose [extracellular space] ⇌ Lactose [periplasm]
   MetaNetX MNXR101027

49. L-lysine transport via diffusion (extracellular to periplasm)
   L-Lysine [extracellular space] ⇌ L-Lysine [periplasm]
   MetaNetX MNXR101269

50. 2-O-alpha-mannosyl-D-glycerate transport via diffusion (extracellular to periplasm)
   2(alpha-D-Mannosyl)-D-glycerate [extracellular space] ⇌ 2(alpha-D-Mannosyl)-D-glycerate [periplasm]
   MetaNetX MNXR101395

51. D-mannose transport via diffusion (extracellular to periplasm)
   D-Mannose [extracellular space] ⇌ D-Mannose [periplasm]
   MetaNetX MNXR101402

52. Methanol transport via diffusion (extracellular to periplasm)
   Methanol [extracellular space] ⇌ Methanol [periplasm]
   Genes: none (spontaneous)
   Rhea 34871, 34872; MetaNetX MNXR101464

53. D-methionine transport via diffusion (extracellular to periplasm)
   D-Methionine [extracellular space] ⇌ D-Methionine [periplasm]
   Rhea 34911, 34912; MetaNetX MNXR101473

54. Magnesium (Mg+2) transport via diffusion (extracellular to periplasm)
   Magnesium [extracellular space] ⇌ Magnesium [periplasm]
   Genes: k79_69_55
   Rhea 29827, 29828; MetaNetX MNXR101507

55. Ammonia transport via diffusion (extracellular to periplasm)
   Ammonium [extracellular space] ⇌ Ammonium [periplasm]
   Genes: none (spontaneous)
   Rhea 28747, 28748; MetaNetX MNXR101950

56. Nickel transport via diffusion (extracellular to periplasm)
   Nickel [extracellular space] ⇌ Nickel [periplasm]
   Rhea 29831, 29832; MetaNetX MNXR101958

57. NMN transport via diffusion (extracellular to periplasm)
   NMN [extracellular space] ⇌ NMN [periplasm]
   Rhea 28482, 28483; MetaNetX MNXR101972

58. Nitrite transport via diffusion (extracellular to periplasm)
   Nitrite [extracellular space] ⇌ Nitrite [periplasm]
   Rhea 28983, 28984; MetaNetX MNXR101912

59. Nitrate transport via diffusion (extracellular to periplasm)
   Nitrate [extracellular space] ⇌ Nitrate [periplasm]
   Rhea 34923, 34924; MetaNetX MNXR101992

60. Oxygen transport via diffusion (extracellular to periplasm)
   O2 [extracellular space] ⇌ O2 [periplasm]
   Genes: none (spontaneous)
   MetaNetX MNXR102090

61. Ornithine transport via diffusion (extracellular to periplasm)
   Ornithine [extracellular space] ⇌ Ornithine [periplasm]
   MetaNetX MNXR102223

62. Phenethylacetaldehyde transport via diffusion (extracellular to periplasm)
   Phenylacetaldehyde [extracellular space] ⇌ Phenylacetaldehyde [periplasm]
   MetaNetX MNXR102312

63. Phenethylamine transport via diffusion (extracellular to periplasm)
   Phenethylamine [extracellular space] ⇌ Phenethylamine [periplasm]
   Rhea 29743, 29744; MetaNetX MNXR102462

64. L-Prolinylglycine transport via diffusion (extracellular to periplasm)
   L-Prolinylglycine [extracellular space] ⇌ L-Prolinylglycine [periplasm]
   MetaNetX MNXR103191

65. L-proline transport via diffusion (extracellular to periplasm)
   L-Proline [extracellular space] ⇌ L-Proline [periplasm]
   MetaNetX MNXR103213

66. Pseudouridine transport via diffusion (extracellular to periplasm)
   Pseudouridine [extracellular space] ⇌ Pseudouridine [periplasm]

67. Putrescine transport via diffusion (extracellular to periplasm)
   Putrescine [extracellular space] ⇌ Putrescine [periplasm]
   MetaNetX MNXR103339

68. Ribose 5-phosphate transport via diffusion (extracellular to periplasm)
   Alpha-D-Ribose 5-phosphate [extracellular space] ⇌ Alpha-D-Ribose 5-phosphate [periplasm]
   MetaNetX MNXR103411

69. Raffinose transport transport via diffusion extracellular to periplasm
   Raffinose [extracellular space] ⇌ Raffinose [periplasm]
   MetaNetX MNXR103418

70. Selenate transport via diffusion (extracellular to periplasm)
   Selenate [extracellular space] ⇌ Selenate [periplasm]
   Rhea 34887, 34888; MetaNetX MNXR104327

71. Selenite transport via diffusion (extracellular to periplasm)
   Selenite [extracellular space] ⇌ Selenite [periplasm]
   Rhea 34891, 34892; MetaNetX MNXR104325

72. Sulfite transport via diffusion (extracellular to periplasm)
   Sulfite [extracellular space] ⇌ Sulfite [periplasm]
   MetaNetX MNXR104460

73. Sulfate transport via diffusion (extracellular to periplasm)
   Sulfate [extracellular space] ⇌ Sulfate [periplasm]
   Genes: k79_101_54
   Rhea 34983, 34984; MetaNetX MNXR104469

74. Sucrose transport transport via diffusion (extracellular to periplasm)
   Sucrose [extracellular space] ⇌ Sucrose [periplasm]
   MetaNetX MNXR104641

75. D Tagatose transport via diffusion extracellular to periplasm
   D-Tagatose [extracellular space] ⇌ D-Tagatose [periplasm]
   MetaNetX MNXR104707

76. Tetrathionate transport via diffusion extracellular to periplasm
   Tetrathionate [extracellular space] ⇌ Tetrathionate [periplasm]
   MetaNetX MNXR104796

77. Phospho-L-threonine transport via diffusion (extracellular to periplasm)
   L-Threonine O-3-phosphate [extracellular space] ⇌ L-Threonine O-3-phosphate [periplasm]
   MetaNetX MNXR104845

78. Trehalose transport via diffusion (extracellular to periplasm)
   Trehalose [extracellular space] ⇌ Trehalose [periplasm]
   Rhea 17629, 17630; MetaNetX MNXR104933

79. UDPglucose transport via diffusion (extracellular to periplasm)
   UDPglucose [extracellular space] ⇌ UDPglucose [periplasm]
   MetaNetX MNXR143086

80. Uric acid transport
   Urate [extracellular space] ⇌ Urate [periplasm]

81. Uracil transport via diffusion (extracellular to periplasm)
   Uracil [extracellular space] ⇌ Uracil [periplasm]
   Rhea 27318, 27319; MetaNetX MNXR105147

82. D-xylose transport via diffusion (extracellular to periplasm)
   D-Xylose [extracellular space] ⇌ D-Xylose [periplasm]
   MetaNetX MNXR105270